One subsystem of Path2Models BMID000000140379, a genome-scale metabolic model of Bacillus subtilis (strain BSn5): 30 reactions and 50 genes.
The model assigns no subsystems; reactions are grouped by the KEGG pathway of their KEGG reaction, so a group may be only a fragment of its pathway. Arrows are two-way because the pipeline did not curate directions.

1. alpha-D-Glucose 6-phosphate ketol-isomerase, EC 5.3.1.9
   beta-D-fructofuranose 6-phosphate(2-) ⇌ alpha-D-glucose 6-phosphate(2-)  (intracellular)
   Genes: BSn5_06560 or MetaCyc_GHCY_1335_MONOMER

2. alpha-D-Glucose 1-phosphate 1,6-phosphomutase, EC 5.4.2.10, 5.4.2.2, 5.4.2.5, 5.4.2.6, 5.4.2.8
   alpha-D-glucose 6-phosphate(2-) ⇌ alpha-D-glucose 1-phosphate(2-)  (intracellular)
   Genes: BSn5_16535 or MetaCyc_GHCY_3390_MONOMER

3. UTP:alpha-D-glucose-1-phosphate uridylyltransferase, EC 2.7.7.9
   H(+) + diphosphate(3-) + UDP-D-glucose(2-) ⇌ H(+) + UTP (3-) + alpha-D-glucose 1-phosphate(2-)  (intracellular)
   Genes: BSn5_00440 or BSn5_06275 or BSn5_08760 or MetaCyc_GHCY_87_MONOMER or MetaCyc_GHCY_1249_MONOMER or MetaCyc_GHCY_1772_MONOMER

4. CTP:alpha-D-glucose-1-phosphate cytidylyltransferase, EC 2.7.7.33
   H(+) + diphosphate(3-) + CDP-D-glucose(2-) ⇌ H(+) + CTP(3-) + alpha-D-glucose 1-phosphate(2-)  (intracellular)
   Genes: BSn5_15545 or MetaCyc_GHCY_3172_MONOMER

5. ATP:alpha-D-glucose-1-phosphate adenylyltransferase, EC 2.7.7.27
   H(+) + ATP + alpha-D-glucose 1-phosphate(2-) ⇌ diphosphate(3-) + ADP-D-glucose  (intracellular)
   Genes: BSn5_06330 or BSn5_06335 or MetaCyc_GHCY_1260_MONOMER or MetaCyc_GHCY_1261_MONOMER

6. ADP-glucose:1,4-alpha-D-glucan 4-alpha-D-glucosyltransferase, EC 2.4.1.21
   linear maltodextrin + ADP ⇌ ADP-D-glucose + linear maltodextrin  (intracellular)
   Genes: BSn5_06325

7. 1,4-alpha-D-Glucan:1,4-alpha-D-glucan 6-alpha-D-(1,4-alpha-D-glucano)-transferase, EC 2.4.1.18
   linear maltodextrin ⇌ starch  (intracellular)
   Genes: BSn5_06340

8. 1,4-alpha-D-Glucan glucanohydrolase, EC 3.2.1.1
   starch ⇌ starch + H2O  (intracellular)
   Genes: BSn5_13100

9. 1,4-alpha-D-Glucan:orthophosphate alpha-D-glucosyltransferase, EC 2.4.1.1
   linear maltodextrin + alpha-D-glucose 1-phosphate(2-) ⇌ starch + phosphate  (intracellular)
   Genes: BSn5_06320

10. 1,4-alpha-D-Glucan glucohydrolase, EC 3.2.1.10, 3.2.1.3
   starch + H2O ⇌ starch + alpha-D-glucose  (intracellular)
   Genes: BSn5_08210 or BSn5_13000

11. ATP:alpha-D-glucose 6-phosphotransferase, EC 2.7.1.1, 2.7.1.2
   H(+) + alpha-D-glucose 6-phosphate(2-) + ADP ⇌ ATP + alpha-D-glucose  (intracellular)
   Genes: BSn5_02980

12. sucrose alpha-glucohydrolase, EC 3.2.1.20, 3.2.1.21, 3.2.1.22, 3.2.1.26, 3.2.1.48
   sucrose + H2O ⇌ beta-D-fructofuranose + alpha-D-glucose  (intracellular)
   Genes: BSn5_06520 or BSn5_10005

13. maltose glucohydrolase, EC 3.2.1.20
   maltose + H2O ⇌ 2 alpha-D-glucose  (intracellular)
   Genes: BSn5_06520

14. Isomaltose 6-alpha-D-glucanohydrolase, EC 3.2.1.10, 3.2.1.21
   H2O + isomaltose ⇌ D-glucopyranose + alpha-D-glucose  (intracellular)
   Genes: BSn5_08210 or BSn5_13000 or MetaCyc_GHCY_1327_MONOMER

15. alpha-D-Glucose 6-phosphate phosphohydrolase, EC 3.1.3.9
   H2O + alpha-D-glucose 6-phosphate(2-) ⇌ phosphate + alpha-D-glucose  (intracellular)
   Genes: BSn5_02980

16. alpha,alpha-Trehalose-6-phosphate phosphoglucohydrolase, EC 3.2.1.122, 3.2.1.93
   H2O + alpha,alpha-trehalose 6-phosphate(2-) ⇌ D-glucopyranose + beta-D-glucose 6-phosphate(2-)  (intracellular)
   Genes: BSn5_15990 or BSn5_15800

17. beta-D-Glucose 1-phosphate 1,6-phosphomutase, EC 5.4.2.6
   beta-D-glucose 1-phosphate(2-) ⇌ beta-D-glucose 6-phosphate(2-)  (intracellular)
   Genes: BSn5_08205 or MetaCyc_GHCY_1663_MONOMER

18. Maltose-6'-phosphate 6-phosphoglucohydrolase, EC 3.2.1.122
   H2O + maltose 6'-phosphate(2-) ⇌ D-glucopyranose + beta-D-glucose 6-phosphate(2-)  (intracellular)
   Genes: BSn5_15990

19. Maltose:phosphate 1-beta-D-glucosyltransferase, EC 2.4.1.8
   maltose + phosphate ⇌ D-glucopyranose + beta-D-glucose 1-phosphate(2-)  (intracellular)
   Genes: BSn5_08215

20. Sucrose:2,1-beta-D-fructan 1-beta-D-fructosyltransferase, EC 2.4.1.10
   sucrose + Levan ⇌ D-glucopyranose + Levan  (intracellular)
   Genes: BSn5_08155

21. 2,6-beta-D-Fructan fructanohydrolase, EC 3.2.1.65
   H2O + Levan ⇌ Levan  (intracellular)
   Genes: BSn5_04230 or BSn5_08160

22. 1,4-alpha-D-Glucan:1,4-alpha-D-glucan 4-alpha-D-glycosyltransferase, EC 2.4.1.25
   maltose ⇌ D-glucopyranose + linear maltodextrin  (intracellular)
   Genes: BSn5_06520

23. ATP:D-fructose 6-phosphotransferase, EC 2.7.1.1, 2.7.1.4
   H(+) + ADP + beta-D-fructofuranose 6-phosphate(2-) ⇌ beta-D-fructofuranose + ATP  (intracellular)
   Genes: BSn5_14465 or BSn5_14960 or MetaCyc_GHCY_3055_MONOMER

24. Sucrose 6-phosphate fructohydrolase, EC 3.2.1.26, 3.2.1.-
   H2O + Sucrose 6-phosphate ⇌ beta-D-fructofuranose + alpha-D-glucose 6-phosphate(2-)  (intracellular)
   Genes: BSn5_10005

25. UDP-glucose:NAD+ 6-oxidoreductase, EC 1.1.1.22
   H2O + UDP-D-glucose(2-) + 2 NAD(+) ⇌ 3 H(+) + 2 NADH(2-) + UDP-alpha-D-glucuronate(3-)  (intracellular)
   Genes: BSn5_06280 or BSn5_08715 or BSn5_09035 or MetaCyc_GHCY_864_MONOMER or MetaCyc_GHCY_1250_MONOMER or MetaCyc_GHCY_1763_MONOMER or MetaCyc_GHCY_1825_MONOMER

26. protein-Npi-phospho-L-histidine:sugar phosphotransferase, EC 2.7.1.69
   2 H(+) + Sucrose 6-phosphate + Protein histidine ⇌ sucrose + Protein N(pi)-phospho-L-histidine  (intracellular)
   Genes: BSn5_10010

27. R02780, EC 2.7.1.69
   2 H(+) + alpha,alpha-trehalose 6-phosphate(2-) + Protein histidine ⇌ alpha,alpha-trehalose + Protein N(pi)-phospho-L-histidine  (intracellular)
   Genes: BSn5_01590 or BSn5_15795

28. Protein-N(pai)-phosphohistidine:sugar N(pai)-phosphotransferase, EC 2.7.1.69
   2 H(+) + maltose 6'-phosphate(2-) + Protein histidine ⇌ maltose + Protein N(pi)-phospho-L-histidine  (intracellular)
   Genes: BSn5_01590

29. D-xylose xylohydrolase, EC 3.2.1.37
   H2O + 1,4-beta-D-Xylan ⇌ D-xylose + 1,4-beta-D-Xylan  (intracellular)
   Genes: BSn5_00095

30. 1,4-(1,3;1,4)-beta-D-Glucan 4-glucanohydrolase, EC 3.2.1.4, 3.2.1.91
   H2O + Cellulose ⇌ cellobiose + Cellulose  (intracellular)
   Genes: BSn5_00410 or BSn5_05240

Genes: BSn5_06560, MetaCyc_GHCY_1335_MONOMER, BSn5_16535, MetaCyc_GHCY_3390_MONOMER, BSn5_02980, BSn5_00440, BSn5_06275, BSn5_08760, MetaCyc_GHCY_87_MONOMER, MetaCyc_GHCY_1249_MONOMER, MetaCyc_GHCY_1772_MONOMER, BSn5_06280, BSn5_08715, BSn5_09035, MetaCyc_GHCY_864_MONOMER, MetaCyc_GHCY_1250_MONOMER, MetaCyc_GHCY_1763_MONOMER, MetaCyc_GHCY_1825_MONOMER, BSn5_14465, BSn5_14960, MetaCyc_GHCY_3055_MONOMER, BSn5_15990, BSn5_15800, BSn5_00095, BSn5_10005, BSn5_06520, BSn5_00410, BSn5_05240, BSn5_10010, BSn5_15545, MetaCyc_GHCY_3172_MONOMER, BSn5_06330, BSn5_06335, MetaCyc_GHCY_1260_MONOMER, MetaCyc_GHCY_1261_MONOMER, BSn5_06340, BSn5_08205, MetaCyc_GHCY_1663_MONOMER, BSn5_08215, BSn5_13100, BSn5_06320, BSn5_08155, BSn5_06325, BSn5_04230, BSn5_08160, BSn5_08210, BSn5_13000, MetaCyc_GHCY_1327_MONOMER, BSn5_01590, BSn5_15795

Subsystem: Starch and sucrose metabolism